Cardiolipin Biosynthesis CL(i-12:0/a-21:0/i-13:0/i-18:0) (SMP0050551, PW051459)

Organism: Homo sapiens
Category: Disease

Description
Cardiolipin (CL) is an important component of the inner mitochondrial membrane where it constitutes about 20% of the total lipid composition. It is essential for the optimal function of numerous enzymes that are involved in mitochondrial energy metabolism. (Wikipedia) Cardiolipin biosynthesis occurs mainly in the mitochondria, but there also exists an alternative synthesis route for CDP-diacylglycerol that takes place in the endoplasmic reticulum. This second route may supplement this pathway. All membrane-localized enzymes are coloured dark green in the image. First, dihydroxyacetone phosphate (or glycerone phosphate) from glycolysis is used by the cytosolic enzyme glycerol-3-phosphate dehydrogenase [NAD(+)] to synthesize sn-glycerol 3-phosphate. Second, the mitochondrial outer membrane enzyme glycerol-3-phosphate acyltransferase esterifies an acyl-group to the sn-1 position of sn-glycerol 3-phosphate to form 1-acyl-sn-glycerol 3-phosphate (lysophosphatidic acid or LPA). Third, the enzyme 1-acyl-sn-glycerol-3-phosphate acyltransferase converts LPA into phosphatidic acid (PA or 1,2-diacyl-sn-glycerol 3-phosphate) by esterifying an acyl-group to the sn-2 position of the glycerol backbone. PA is then transferred to the inner mitochondrial membrane to continue cardiolipin synthesis. Fourth, magnesium-dependent phosphatidate cytidylyltransferase catalyzes the conversion of PA into CDP-diacylglycerol. Fifth, CDP-diacylglycerol--glycerol-3-phosphate 3-phosphatidyltransferase synthesizes phosphatidylglycerophosphate (PGP). Sixth, phosphatidylglycerophosphatase and protein-tyrosine phosphatase dephosphorylates PGP to form phosphatidylglycerol (PG). Last, cardiolipin synthase catalyzes the synthesis of cardiolipin by transferring a phosphatidyl group from a second CDP-diacylglycerol to PG. It requires a divalent metal cation cofactor. Newly synthesized cardiolipins undergo remodeling, a process carried out by the enzyme tafazzin. A mutated tafazzin gene disrupts this post-synthetic remodeling and causes Barth syndrome (BTHS), an X-linked human disease (PMID: 16973164). BTHS patients seem to lack acyl specificity and consequently, many potential cardiolipin species can exist (PMID: 16226238).

Proteins
Phosphatidate cytidylyltransferase 2 (CDS2, O95674); Cardiolipin synthase (CRLS1, Q9UJA2); CDP-diacylglycerol--glycerol-3-phosphate 3-phosphatidyltransferase, mitochondrial (PGS1, Q32NB8); Glycerol-3-phosphate acyltransferase 1, mitochondrial (GPAM, Q9HCL2); Glycerol-3-phosphate dehydrogenase [NAD(+)], cytoplasmic (GPD1, P21695); Phosphatidylglycerophosphatase and protein-tyrosine phosphatase 1 (PTPMT1, Q8WUK0); 1-acyl-sn-glycerol-3-phosphate acyltransferase epsilon (AGPAT5, Q9NUQ2)

Metabolites
Anteisoheneicosanoyl-CoA; CDP-DG(i-12:0/a-21:0); CDP-DG(i-13:0/i-18:0); CL(i-12:0/a-21:0/i-13:0/i-18:0); Coenzyme A; Cytidine monophosphate; Cytidine triphosphate; Dihydroxyacetone phosphate; Glycerol 3-phosphate; Hydrogen Ion; Isododecanoyl-CoA; LPA(i-12:0/0:0); NAD; NADH; PA(i-12:0/a-21:0); PG(i-12:0/a-21:0); PGP(i-12:0/a-21:0); Phosphate; Pyrophosphate; Water

Reactions
1. NADH + Dihydroxyacetone phosphate + Hydrogen Ion => NAD + Glycerol 3-phosphate; catalyst: Glycerol-3-phosphate dehydrogenase [NAD(+)], cytoplasmic (GPD1)
2. Isododecanoyl-CoA + Glycerol 3-phosphate => Coenzyme A + LPA(i-12:0/0:0); catalyst: Glycerol-3-phosphate acyltransferase 1, mitochondrial (GPAM)
3. LPA(i-12:0/0:0) + Anteisoheneicosanoyl-CoA => Coenzyme A + PA(i-12:0/a-21:0); catalyst: 1-acyl-sn-glycerol-3-phosphate acyltransferase epsilon (AGPAT5)
4. Cytidine triphosphate + PA(i-12:0/a-21:0) => CDP-DG(i-12:0/a-21:0) + Pyrophosphate; catalyst: Phosphatidate cytidylyltransferase 2 (CDS2); EC 2.7.7.41
5. CDP-DG(i-12:0/a-21:0) + Glycerol 3-phosphate => Cytidine monophosphate + PGP(i-12:0/a-21:0); catalyst: CDP-diacylglycerol--glycerol-3-phosphate 3-phosphatidyltransferase, mitochondrial (PGS1); EC 2.7.8.5
6. Water + PGP(i-12:0/a-21:0) => Phosphate + PG(i-12:0/a-21:0); catalyst: Phosphatidylglycerophosphatase and protein-tyrosine phosphatase 1 (PTPMT1)
7. CDP-DG(i-13:0/i-18:0) + PG(i-12:0/a-21:0) => Cytidine monophosphate + CL(i-12:0/a-21:0/i-13:0/i-18:0); catalyst: Cardiolipin synthase (CRLS1)

Linked pathways
Glycolysis via Dihydroxyacetone phosphate

References
PMID 16678169, PMID 21173190, PMID 22409430, PMID 18238778, PMID 16460752, PMID 24549054, PMID 7772607, PMID 14702039, PMID 17974005